Nicotinate and nicotinamide metabolism in Rikenella microfusus (metagenomic species pangenome msp_0711c)
Subsystem of Gut microbiome atlas model msp_0711c, a genome-scale metabolic model of Rikenella microfusus (metagenomic species pangenome msp_0711c). It holds 12 reactions.
The model file names no subsystems; reactions are grouped by the subsystem or pathway that their identifiers have in BiGG, VMH, KEGG or MetaCyc, so a group may be only a fragment of its pathway.

1. ATP:NAD+ 2'-phosphotransferase, EC 2.7.1.23
   ATP + NAD => NADP + ADP  (cytosol)

2. ATP:nicotinamide-nucleotide adenylyltransferase, EC 2.7.7.1, 2.7.7.18
   ATP + Nicotinamide ribonucleotide <=> NAD + PPi  (cytosol)

3. L-aspartate oxidase, EC 1.4.3.16
   O2 + L-Aspartate => H2O2 + H+ + Iminoaspartate  (cytosol)

4. quinolinate synthase, EC 2.5.1.72
   Glycerone-phosphate + Iminoaspartate => 2 H2O + Phosphate + H+ + Quinolinate  (cytosol)

5. Nicotinate-nucleotide:pyrophosphate phosphoribosyltransferase, EC 2.4.2.19
   CO2 + PPi + Nicotinate ribonucleotide <=> 2 H+ + PRPP + Quinolinate  (cytosol)

6. Nicotinamide-D-ribonucleotide amidohydrolase, EC 3.5.1.42
   H2O + Nicotinamide ribonucleotide => NH3 + Nicotinate ribonucleotide  (cytosol)

7. ATP:nicotinamide-nucleotide adenylyltransferase, EC 2.7.7.1, 2.7.7.18
   ATP + Nicotinate ribonucleotide <=> PPi + Deamido-NAD  (cytosol)

8. Deamido-NAD+:L-glutamine amido-ligase (AMP-forming), EC 6.3.5.1
   H2O + ATP + L-Glutamine + Deamido-NAD => NAD + PPi + AMP + L-Glutamate  (cytosol)

9. Nicotinate D-ribonucleotide phosphohydrolase, EC 3.1.3.5
   H2O + Nicotinate ribonucleotide => Phosphate + H+ + Nicotinate D-ribonucleoside  (cytosol)

10. Nicotinate D-ribonucleoside:orthophosphate ribosyltransferase, EC 2.4.2.1
   Phosphate + Nicotinate D-ribonucleoside <=> Niacin + Ribose 1-phosphate  (cytosol)

11. N-Ribosylnicotinamide:orthophosphate ribosyltransferase, EC 2.4.2.1
   Phosphate + N-Ribosylnicotinamide <=> Nicotinamide + Ribose 1-phosphate  (cytosol)

12. Nicotinamide ribonucleotide phosphohydrolase, EC 3.1.3.5
   H2O + Nicotinamide ribonucleotide => Phosphate + H+ + N-Ribosylnicotinamide  (cytosol)